One subsystem of EMBL GEMs Ruminococcus bicirculans 80 3, a genome-scale metabolic model of Ruminococcus bicirculans 80 3: 21 reactions and 19 genes.
The model file names no subsystems; reactions are grouped by the subsystem or pathway that their identifiers have in BiGG, VMH, KEGG or MetaCyc, so a group may be only a fragment of its pathway.

1. Adenylosuccinate synthase, EC 6.3.4.4
   L-Aspartate + GTP + IMP -> N6-(1,2-Dicarboxyethyl)-AMP + GDP + 2 H+ + Phosphate  (cytosol)
   Genes: WP_038671558.1

2. Adenylsuccinate lyase, EC 4.3.2.2
   N6-(1,2-Dicarboxyethyl)-AMP <-> AMP + Fumarate  (cytosol)
   Genes: WP_038672266.1

3. Adenylosuccinate lyase, EC 4.3.2.2
   (S)-2-[5-Amino-1-(5-phospho-D-ribosyl)imidazole-4-carboxamido]succinate <-> 5-Amino-1-(5-Phospho-D-ribosyl)imidazole-4-carboxamide + Fumarate  (cytosol)
   Genes: WP_038672266.1

4. Phosphoribosylaminoimidazolecarboxamide formyltransferase, EC 2.1.2.3
   10-Formyltetrahydrofolate + 5-Amino-1-(5-Phospho-D-ribosyl)imidazole-4-carboxamide <-> 5-Formamido-1-(5-phospho-D-ribosyl)imidazole-4-carboxamide + 5,6,7,8-Tetrahydrofolate  (cytosol)
   Genes: WP_041337193.1

5. IMP cyclohydrolase, EC 3.5.4.10
   H2O + IMP <-> 5-Formamido-1-(5-phospho-D-ribosyl)imidazole-4-carboxamide  (cytosol)
   Genes: WP_041337193.1

6. Phosphoribosylglycinamide formyltransferase, EC 2.1.2.2
   10-Formyltetrahydrofolate + N1-(5-Phospho-D-ribosyl)glycinamide <-> N2-Formyl-N1-(5-phospho-D-ribosyl)glycinamide + H+ + 5,6,7,8-Tetrahydrofolate  (cytosol)
   Genes: WP_041337196.1

7. Phosphoribosylformylglycinamidine synthase, EC 6.3.5.3
   ATP + N2-Formyl-N1-(5-phospho-D-ribosyl)glycinamide + L-Glutamine + H2O -> ADP + 2-(Formamido)-N1-(5-phospho-D-ribosyl)acetamidine + L-Glutamate + H+ + Phosphate  (cytosol)
   Genes: WP_038671461.1

8. Phosphoribosylaminoimidazole synthase, EC 6.3.3.1
   ATP + 2-(Formamido)-N1-(5-phospho-D-ribosyl)acetamidine -> ADP + 5-amino-1-(5-phospho-D-ribosyl)imidazole + 2 H+ + Phosphate  (cytosol)
   Genes: WP_022287349.1

9. Aspartate carbamoyltransferase, EC 2.1.3.2
   L-Aspartate + Carbamoyl phosphate -> N-Carbamoyl-L-aspartate + H+ + Phosphate  (cytosol)

10. Dihydroorotase, EC 3.5.2.3
   (S)-Dihydroorotate + H2O <-> N-Carbamoyl-L-aspartate + H+  (cytosol)
   Genes: WP_038671071.1

11. CTP synthase (glutamine), EC 6.3.4.2
   ATP + L-Glutamine + H2O + UTP -> ADP + CTP + L-Glutamate + 2 H+ + Phosphate  (cytosol)
   Genes: WP_022286793.1

12. Dihydroorotic acid (menaquinone-8)
   (S)-Dihydroorotate + Menaquinone 8 -> Menaquinol 8 + Orotate  (cytosol)
   Genes: WP_038671065.1 and WP_038671067.1

13. Orotate phosphoribosyltransferase, EC 2.4.2.10
   Orotidine 5'-phosphate + Diphosphate <-> Orotate + 5-Phospho-alpha-D-ribose 1-diphosphate  (cytosol)
   Genes: WP_041337243.1

14. Glutamine phosphoribosyldiphosphate amidotransferase, EC 2.4.2.14
   L-Glutamine + H2O + 5-Phospho-alpha-D-ribose 1-diphosphate -> L-Glutamate + Diphosphate + 5-Phospho-beta-D-ribosylamine  (cytosol)
   Genes: WP_041337197.1 or WP_041337198.1

15. Phosphoribosylglycinamide synthase, EC 6.3.4.13
   ATP + Glycine + 5-Phospho-beta-D-ribosylamine <-> ADP + N1-(5-Phospho-D-ribosyl)glycinamide + H+ + Phosphate  (cytosol)
   Genes: WP_041337191.1

16. Dihydoorotic acid dehydrogenase  irreversible, EC 1.3.99.11
   (S)-Dihydroorotate + O2 -> Hydrogen peroxide + Orotate  (cytosol)
   Genes: WP_038671065.1 and WP_038671067.1

17. IMP dehydrogenase, EC 1.1.1.205
   H2O + IMP + NAD+ -> H+ + NADH + Xanthosine 5'-phosphate  (cytosol)
   Genes: WP_038672798.1

18. GMP synthase, EC 6.3.5.2
   ATP + L-Glutamine + H2O + Xanthosine 5'-phosphate -> AMP + L-Glutamate + GMP + 2 H+ + Diphosphate  (cytosol)
   Genes: WP_038672719.1

19. Guanylate kinase  GMPdATP, EC 2.7.4.8
   DATP + GMP <-> DADP + GDP  (cytosol)
   Genes: WP_051706478.1

20. Orotidine-5'-phosphate decarboxylase, EC 4.1.1.23
   H+ + Orotidine 5'-phosphate -> CO2 + UMP  (cytosol)
   Genes: WP_022286638.1

21. Phosphoribosylaminoimidazolesuccinocarboxamide synthase, EC 6.3.2.6
   5-amino-1-(5-phospho-D-ribosyl)imidazole-4-carboxylate + L-Aspartate + ATP -> (S)-2-[5-Amino-1-(5-phospho-D-ribosyl)imidazole-4-carboxamido]succinate + ADP + H+ + Phosphate  (cytosol)
   Genes: WP_022287346.1

Genes: WP_038672266.1, WP_038671558.1, WP_041337193.1, WP_022286793.1, WP_038671065.1, WP_038671067.1, WP_038671071.1, WP_041337196.1, WP_051706478.1, WP_041337197.1, WP_041337198.1, WP_038672719.1, WP_038672798.1, WP_022286638.1, WP_041337243.1, WP_041337191.1, WP_022287349.1, WP_022287346.1, WP_038671461.1

Subsystem: Purine and Pyrimidine Biosynthesis